Methionine Metabolism in Prevotella veroralis DSM 19559 JCM 6290
Subsystem of EMBL GEMs Prevotella veroralis DSM 19559 JCM 6290, a genome-scale metabolic model of Prevotella veroralis DSM 19559 JCM 6290. It holds 12 reactions and 6 genes.
The model file names no subsystems; reactions are grouped by the subsystem or pathway that their identifiers have in BiGG, VMH, KEGG or MetaCyc, so a group may be only a fragment of its pathway.

1. Adenosylhomocysteinase (AHCi), EC 3.3.1.1
   S-Adenosyl-L-homocysteine + H2O <=> Adenosine + L-Homocysteine  (cytosol)

2. METS (METS_1), EC 2.1.1.13
   5-Methyltetrahydrofolate + L-Homocysteine => L-Methionine + 5,6,7,8-Tetrahydrofolate  (cytosol)

3. Methionine adenosyltransferase (METAT), EC 2.5.1.6
   ATP + H2O + L-Methionine => S-Adenosyl-L-methionine + Phosphate + Diphosphate  (cytosol)
   Genes: WP_004384692.1 or WP_018911460.1

4. Methionine g lyase (METGL), EC 4.4.1.11
   H2O + L-Methionine => 2-Oxobutanoate + Ammonium + Methanethiol  (cytosol)
   Genes: WP_018911090.1

5. Methionine oxidation (spontaneous) (METOX1s)
   Hydrogen peroxide + L-Methionine => H2O + L-Methionine Sulfoxide  (cytosol)
   Genes: none (spontaneous)

6. L-methionine-S-oxide reductase (METSOXR1), EC 1.8.4.14
   L-Methionine Sulfoxide + Reduced thioredoxin => H2O + L-Methionine + Oxidized thioredoxin  (cytosol)
   Genes: WP_026284623.1

7. Methionine oxidation 2 (spontaneous) (METOX2s)
   Hydrogen peroxide + L-Methionine => H2O + L-methionine-R-sulfoxide  (cytosol)
   Genes: none (spontaneous)

8. L-methionine-R-sulfoxide reductase (METSOXR2), EC 1.8.4.14
   L-methionine-R-sulfoxide + Reduced thioredoxin => H2O + L-Methionine + Oxidized thioredoxin  (cytosol)
   Genes: WP_026284623.1

9. S-adenosylhomocysteine nucleosidase (AHCYSNS), EC 3.2.2.9
   S-Adenosyl-L-homocysteine + H2O => Adenine + S-Ribosyl-L-homocysteine  (cytosol)
   Genes: WP_018910284.1

10. S-ribosylhomocysteine cleavage enzyme (RHCCE), EC 4.4.1.21
   S-Ribosyl-L-homocysteine => 4,5-dihydroxy-2,3-pentanedione + L-Homocysteine  (cytosol)
   Genes: WP_018910285.1

11. 4,5-dihydroxy-2,3-pentanedione cyclization (spontaneous) (DHPTDCs)
   4,5-dihydroxy-2,3-pentanedione => H2O + 4-hydroxy-5-methyl-3(2H)-furanone  (cytosol)
   Genes: none (spontaneous)

12. Homoserine O-succinyltransferase (HSST), EC 2.3.1.46
   L-Homoserine + Succinyl-CoA => CoA + O-Succinyl-L-homoserine  (cytosol)

Genes: WP_018910284.1, WP_004384692.1, WP_018911460.1, WP_018911090.1, WP_026284623.1, WP_018910285.1